iAF1260 with DNA polymerase gene associations (u003f/transcript2flux): tRNA Charging
Organism: Escherichia coli str. K-12 substr. MG1655
20 reactions and 22 genes.

1. Alanyl tRNA synthetase (ALATRS), EC 6.1.1.7
   L Alanine + ATP + tRNA Ala R → L Alanyl tRNA Ala + AMP + Diphosphate  (cytosol)
   Genes: alaS

2. Arginyl tRNA synthetase (ARGTRS), EC 6.1.1.19
   L Arginine + ATP + tRNA Arg R → AMP + L Arginyl tRNA Arg + Diphosphate  (cytosol)
   Genes: argS

3. Asparaginyl tRNA synthetase (ASNTRS), EC 6.1.1.22
   L Asparagine + ATP + tRNA Asn → AMP + L Asparaginyl tRNA Asn + Diphosphate  (cytosol)
   Genes: asnS

4. Aspartyl tRNA synthetase (ASPTRS), EC 6.1.1.12
   L Aspartate + ATP + tRNA Asp R → AMP + L Aspartyl tRNA Asp + Diphosphate  (cytosol)
   Genes: aspS

5. Cysteinyl tRNA synthetase (CYSTRS), EC 6.1.1.16
   ATP + L Cysteine + tRNA Cys R → AMP + L Cysteinyl tRNA Cys + Diphosphate  (cytosol)
   Genes: cysS

6. Glutaminyl tRNA synthetase (GLNTRS), EC 6.1.1.18
   ATP + L Glutamine + tRNA Gln R → AMP + L Glutaminyl tRNA Gln + Diphosphate  (cytosol)
   Genes: glnS

7. Glycyl tRNA synthetase (GLYTRS), EC 6.1.1.14
   ATP + Glycine + tRNA Gly R → AMP + Glycyl tRNA Gly + Diphosphate  (cytosol)
   Genes: glyS and glyQ

8. Histidyl tRNA synthetase (HISTRS), EC 6.1.1.21
   ATP + L Histidine + tRNA His R → AMP + L Histidyl tRNA His + Diphosphate  (cytosol)
   Genes: hisS

9. Isoleucyl tRNA synthetase (ILETRS), EC 6.1.1.5
   ATP + L Isoleucine + tRNA Ile R → AMP + L Isoleucyl tRNA Ile + Diphosphate  (cytosol)
   Genes: ileS

10. Leucyl tRNA synthetase (LEUTRS), EC 6.1.1.4
   ATP + L Leucine + tRNA Leu R → AMP + L Leucyl tRNA Leu + Diphosphate  (cytosol)
   Genes: leuS

11. Lysyl tRNA synthetase (LYSTRS), EC 6.1.1.6
   ATP + L Lysine + tRNA Lys R → AMP + L Lysine tRNA Lys + Diphosphate  (cytosol)
   Genes: lysU or lysS

12. Methionyl tRNA synthetase (METTRS), EC 6.1.1.10
   ATP + L Methionine + tRNA Met R → AMP + L Methionyl tRNA Met + Diphosphate  (cytosol)
   Genes: metG

13. Methionyl tRNA formyltransferase (FMETTRS), EC 2.1.2.9
   10 Formyltetrahydrofolate + L Methionyl tRNA Met → N Formylmethionyl tRNA + H + 5 6 7 8 Tetrahydrofolate  (cytosol)
   Genes: fmt

14. Phenylalanyl tRNA synthetase (PHETRS), EC 6.1.1.20
   ATP + L Phenylalanine + tRNA Phe R → AMP + L Phenylalanyl tRNA Phe + Diphosphate  (cytosol)
   Genes: pheT and pheS

15. Prolyl tRNA synthetase (PROTRS), EC 6.1.1.15
   ATP + L Proline + tRNA Pro R → AMP + Diphosphate + L Prolyl tRNA Pro  (cytosol)
   Genes: proS

16. Seryl tRNA synthetase (SERTRS), EC 6.1.1.11
   ATP + L Serine + tRNA Ser R → AMP + Diphosphate + L Seryl tRNA Ser  (cytosol)
   Genes: serS

17. Seryl tRNA synthetase selenocystein (SERTRS2), EC 6.1.1.11
   ATP + L Serine + tRNA SeCys R → AMP + Diphosphate + L Seryl tRNA Sec  (cytosol)
   Genes: serS

18. selenocysteine synthase (SELCYSS), EC 2.9.1.1
   Selenophosphate + L Seryl tRNA Sec → H + Phosphate + L Selenocysteinyl tRNA Sec  (cytosol)
   Genes: selA

19. Threonyl tRNA synthetase (THRTRS), EC 6.1.1.3
   ATP + L Threonine + tRNA Thr R → AMP + Diphosphate + L Threonyl tRNA Thr  (cytosol)
   Genes: thrS

20. Tryptophanyl tRNA synthetase (TRPTRS), EC 6.1.1.2
   ATP + tRNA Trp R + L Tryptophan → AMP + Diphosphate + L Tryptophanyl tRNA Trp  (cytosol)
   Genes: trpS

Genes: alaS, argS, asnS, aspS, cysS, fmt, glnS, glyS, glyQ, hisS, ileS, leuS, lysU, lysS, metG, pheT, pheS, proS, selA, serS, thrS, trpS